One subsystem of C_beijerinckii_791 (DriesClose/Validation-PaRMMoSaHN), a genome-scale metabolic model of an organism or community that the file does not name: 5 reactions.

1. D-Glucono-1,5-lactone lactonohydrolase, EC 3.1.1.17
   H2O + Gluconolactone → H+ + GLCN  (cytosol)

2. L-Arabinono-1,5-lactone lactonohydrolase, EC 3.1.1.17
   H2O + L-Arabinono-1,5-lactone → H+ + L-Arabinonate  (cytosol)

3. L-Gulono-1,4-lactone lactonohydrolase, EC 3.1.1.17
   H2O + L-Gulonolactone ⇌ H+ + Gulonate  (cytosol)

4. epsilon-Caprolactone lactonohydrolase, EC 3.1.1.17
   H2O + 2-Oxepanone → H+ + 6-Hydroxyhexanoate  (cytosol)

5. L-Dehydroascorbate lactonohydrolase, EC 3.1.1.17
   H2O + Dehydroascorbate → 2,3-Dioxo-L-gulonate  (cytosol)

Subsystem: L-ascorbate biosynthesis IV (animals, D-glucuronate pathway)